40091.23 (emmamglass/PATHGENN): superpathway of phospholipid biosynthesis I (bacteria)
Organism: Helcococcus kunzii
3 reactions.
The model file names no subsystems; reactions are grouped by the subsystem or pathway that their identifiers have in BiGG, VMH, KEGG or MetaCyc, so a group may be only a fragment of its pathway.

- Glycerol-3-phosphate + strcoa -> CoA + 1-octadecanoyl-sn-glycerol 3-phosphate in the cytosol. Acyl-Coa:Sn-Glycerol-3-Phosphate 1-O-Acyltransferase (EC 2.3.1.15), no gene assigned.
- strcoa + 1-octadecanoyl-sn-glycerol 3-phosphate -> (2R)-2,3-bis(octadecanoyloxy)propyl phosphate + CoA in the cytosol. 1-Acylglycerolphosphate Acyltransferase (EC 2.3.1.51), no gene assigned.
- CTP + (2R)-2,3-bis(octadecanoyloxy)propyl phosphate -> CDP-1,2-dioctadecanoylglycerol + PPi in the cytosol. Cytidine Diphosphoglyceride Pyrophosphorylase (EC 2.7.7.41), no gene assigned.